AGORA2 Bacillus cereus VD045: Pentose phosphate pathway
Organism: Bacillus cereus VD045
23 reactions and 35 genes.

reaction | equation | compartment | EC | gene rule | PMID
Deoxyribokinase | ATP + 2-deoxy-D-ribose => 2-deoxy-D-ribose 5-phosphate(2-) + ADP + H+ | cytosol | 2.7.1.15 | WP_001132865.1 or IIE_RS29380 | -
2-Deoxy-D-ribose-5-phosphate acetaldehyde-lyase | 2-deoxy-D-ribose 5-phosphate(2-) <=> Acetaldehyde + Glyceraldehyde 3-phosphate | cytosol | 4.1.2.4 | IIE_RS15425 | -
Transaldolase | Glyceraldehyde 3-phosphate + Sedoheptulose 7-phosphate <=> D-Erythrose 4-phosphate + D-Fructose 6-phosphate | cytosol | 2.2.1.2 | 1053225.3.1674_41.peg or 1053225.3.5945_41.peg | -
Sedoheptulose 1,7-bisphosphate D-glyceraldehyde-3-phosphate-lyase | Sedoheptulose 1,7-bisphosphate <=> Dihydroxyacetone phosphate + D-Erythrose 4-phosphate | cytosol | 4.1.2.13 | IIE_RS23215 | -
Transketolase | D-Erythrose 4-phosphate + D-xylulose 5-phosphate(2-) <=> D-Fructose 6-phosphate + Glyceraldehyde 3-phosphate | cytosol | 2.2.1.1 | 1053225.3.1348_42.peg or 1053225.3.1672_42.peg | -
D-xylulose-5-phosphate:thiamin diphosphate glycolaldehydetransferase | H+ + Thiamine diphosphate + D-xylulose 5-phosphate(2-) <=> alpha,beta-Dihydroxyethyl-ThDP + Glyceraldehyde 3-phosphate | cytosol | - | WP_000366452.1 | -
Transketolase | alpha-D-Ribose 5-phosphate + D-xylulose 5-phosphate(2-) <=> Glyceraldehyde 3-phosphate + Sedoheptulose 7-phosphate | cytosol | 2.2.1.1 | 1053225.3.1348_42.peg or 1053225.3.1672_42.peg | -
ATPSedoheptulose 7-phosphate 1-phosphotransferase | ATP + Sedoheptulose 7-phosphate => ADP + H+ + Sedoheptulose 1,7-bisphosphate | cytosol | 2.7.1.11 | IIE_RS01560 or (WP_000148218.1 or IIE_RS24060 or IIE_RS24065) | -
2-Deoxy-D-Ribose 1-Phosphate 1, 5-Phosphomutase Ec:5.4.2.7 | 2-Deoxy-D-ribose 1-phosphate <=> 2-deoxy-D-ribose 5-phosphate(2-) | cytosol | 5.4.2.7 | (IIE_RS04370 or WP_001046079.1) or (WP_000902142.1 or IIE_RS13560) | -
beta-D-Glucose-6-phosphateNADP+ 1-oxoreductase | beta-D-glucose 6-phosphate + NADP+ <=> 6-phospho-D-glucono-1,5-lactone + H+ + NADPH | cytosol | 1.1.1.49 | 1053225.3.1671_46.peg | -
6-Phosphogluconolactonase | 6-phospho-D-glucono-1,5-lactone + H2O => 6-Phospho-D-gluconate + H+ | cytosol | 3.1.1.31 | 1053225.3.1677_32.peg | -
Phosphogluconate Dehydrogenase | 6-Phospho-D-gluconate + NADP+ => CO2 + NADPH + D-ribulose 5-phosphate(2-) | cytosol | 1.1.1.351, 1.1.1.44 | 1053225.3.1673_18.peg or 1053225.3.2750_18.peg | -
Ribulose 5-Phosphate 3-Epimerase | D-ribulose 5-phosphate(2-) <=> D-xylulose 5-phosphate(2-) | cytosol | 5.1.3.1 | (WP_000589974.1 or IIE_RS05895) or (IIE_RS18710 or WP_000869415.1) | -
Ribose-5-Phosphate Isomerase | alpha-D-Ribose 5-phosphate <=> D-ribulose 5-phosphate(2-) | cytosol | 5.3.1.6 | 1053225.3.2232_39.peg | -
glucose 6-phosphate dehydrogenase | D-Glucose 6-phosphate + NADP+ => 6-phospho-D-glucono-1,5-lactone + H+ + NADPH | cytosol | - | 1053225.3.1671_46.peg | -
beta-D-Glucose:NAD+ 1-oxoreductase | beta D-glucose + NAD+ <=> Gluconolactone + H+ + NADH | cytosol | 1.1.1.47 | 1053225.3.5181_16.peg or 1053225.3.962_16.peg | -
D-Glucono-1,5-lactone lactonohydrolase | Gluconolactone + H2O <=> D-gluconate + H+ | cytosol | 3.1.1.17 | IIE_RS12150 | -
gluconokinase | ATP + D-gluconate => 6-Phospho-D-gluconate + ADP + H+ | cytosol | 2.7.1.12 | (IIE_RS13700 or IIE_RS08420) or (IIE_RS13700 or IIE_RS08420) | -
beta-D-Glucose:NADP+ 1-oxoreductase | beta D-glucose + NADP+ <=> Gluconolactone + H+ + NADPH | cytosol | 1.1.1.47 | 1053225.3.5181_16.peg or 1053225.3.962_16.peg | -
Phosphopentomutase | alpha-D-Ribose 1-phosphate <=> alpha-D-Ribose 5-phosphate | cytosol | 5.4.2.-, 5.4.2.2, 5.4.2.7 | (WP_001046079.1 or IIE_RS04370) or (WP_000902142.1 or IIE_RS13560) | -
Phosphoribosylpyrophosphate Synthetase | ATP + alpha-D-Ribose 5-phosphate <=> AMP + H+ + 5-Phospho-alpha-D-ribose 1-diphosphate | cytosol | 2.7.6.1 | WP_000107420.1 or IIE_RS24220 | -
Ribokinase | ATP + D-ribose => ADP + H+ + alpha-D-Ribose 5-phosphate | cytosol | 2.7.1.15 | IIE_RS29380 or WP_001132865.1 | -
D-Ribulokinase | ATP + D-ribulose => ADP + H+ + D-ribulose 5-phosphate(2-) | cytosol | 2.7.1.47 | IIE_RS28195 or WP_001056097.1 | -

Genes: WP_001132865.1, IIE_RS29380, IIE_RS15425, IIE_RS23215, IIE_RS12150, 1053225.3.1671_46.peg, 1053225.3.1673_18.peg, 1053225.3.2750_18.peg, IIE_RS13700, IIE_RS08420, 1053225.3.5181_16.peg, 1053225.3.962_16.peg, IIE_RS01560, WP_000148218.1, IIE_RS24060, IIE_RS24065, 1053225.3.1677_32.peg, WP_001046079.1, IIE_RS04370, WP_000902142.1, IIE_RS13560, WP_000107420.1, IIE_RS24220, IIE_RS28195, WP_001056097.1, WP_000589974.1, IIE_RS05895, IIE_RS18710, WP_000869415.1, 1053225.3.2232_39.peg, 1053225.3.1674_41.peg, 1053225.3.5945_41.peg, WP_000366452.1, 1053225.3.1348_42.peg, 1053225.3.1672_42.peg